One subsystem of 1403336.3 (emmamglass/Bacterial_Pathogens_GENRE_Database), a genome-scale metabolic model of Porphyromonas gingivalis AJW4: 8 reactions and 22 genes.
The model file names no subsystems; reactions are grouped by the subsystem or pathway that their identifiers have in BiGG, VMH, KEGG or MetaCyc, so a group may be only a fragment of its pathway.
Gene identifiers with a prefix, such as rhj:HZY79_11435, appear to be sequence matches in KEGG and can belong to other species.

1. CHLREDRAFT_179884 aminotransferase-like protein [SP:A8JGE3_CHLRE], EC 4.4.1.16
   Selenocysteine + AH2 <=> L-Alanine + Selenide + A  (cytosol)
   Genes: rhj:HZY79_11435 or ttp:E6P07_06750 or rvi:RVIR1_05940 or pgn:PGN_0766 or sfu:Sfum_1204

2. Hydrogen selenide:NADP+ oxidoreductase, EC 1.8.1.-, 1.8.1.9
   Selenite + 3 NADPH + 4 H+ <=> 3 H2O + 3 NADP + Selenide  (cytosol)
   Genes: git:C6V83_10585 or pgi:PG_1134 or mul:MUL_1479 or mthn:4412656_02447 or tnr:Thena_0898

3. Selenide,Water Dikinase, EC 2.7.9.3
   H2O + ATP + Selenide <=> Selenophosphate + Phosphate + AMP + H+  (cytosol)
   Genes: pgi:PG_1753

4. 5-methyltetrahydropteroyltri-L-glutamate:L-selenohomocysteine Se-methyltransferase, EC 2.1.1.13, 2.1.1.14
   5-Methyltetrahydropteroyltri-L-glutamate + Selenohomocysteine <=> Tetrahydropteroyltri-L-glutamate + Selenomethionine  (cytosol)
   Genes: daa:AKL17_2636 or buy:D8S85_03065

5. Selenomethionine methanethiol-lyase (deaminating), EC 4.4.1.1, 4.4.1.11
   Selenomethionine + H2O <=> Methaneselenol + NH3 + 2-Oxobutyrate  (cytosol)
   Genes: cbi:CLJ_B0032 or pgt:PGTDC60_1459

6. methaneselenol:NADP+ oxidoreductase, EC 1.8.1.9
   Methylselenic acid + 2 NADPH + 3 H+ <=> 2 H2O + 2 NADP + Methaneselenol  (cytosol)
   Genes: git:C6V83_10585 or pgi:PG_1134 or mul:MUL_1479 or mthn:4412656_02447 or tnr:Thena_0898

7. Selenomethionine:tRNAMet ligase (AMP-forming), EC 6.1.1.10
   ATP + 2 H+ + Selenomethionine + tRNA(Met) <=> Selenomethionyl-tRNA(Met) + PPi + AMP  (cytosol)
   Genes: pgt:PGTDC60_0445

8. ATP:selenate adenylyltransferase, EC 2.7.7.4
   Selenate + ATP <=> PPi + Adenylylselenate  (cytosol)
   Genes: noa:BKM31_10935 or cad:Curi_c25190 or asz:ASN_3690 or psey:GU243_10370 or nde:NIDE0411 or bju:BJ6T_83700

Subsystem: Selenocompound metabolism